One subsystem of KBase model GCF_000833575.1, a genome-scale metabolic model of Corynebacterium singulare: 20 reactions and 26 genes.
The model file names no subsystems; reactions are grouped by the subsystem or pathway that their identifiers have in BiGG, VMH, KEGG or MetaCyc, so a group may be only a fragment of its pathway.

1. ATP:L-aspartate 4-phosphotransferase, EC 2.7.2.4
   ATP + L-Aspartate <-> ADP + 4-Phospho-L-aspartate  (cytosol)
   Genes: CSING_RS00970

2. L-Aspartate-4-semialdehyde:NADP+ oxidoreductase (phosphorylating), EC 1.2.1.11
   NADPH + H+ + 4-Phospho-L-aspartate -> NADP + Phosphate + L-Aspartate4-semialdehyde  (cytosol)
   Genes: CSING_RS00975

3. L-Homoserine:NAD+ oxidoreductase, EC 1.1.1.3
   NAD + L-Homoserine <-> NADH + H+ + L-Aspartate4-semialdehyde  (cytosol)
   Genes: CSING_RS05555

4. L-Homoserine:NADP+ oxidoreductase, EC 1.1.1.3
   NADP + L-Homoserine <-> NADPH + H+ + L-Aspartate4-semialdehyde  (cytosol)
   Genes: CSING_RS05555

5. ATP:(R)-glycerate 3-phosphotransferase, EC 2.7.1.31
   ATP + Glycerate <-> ADP + H+ + 3-Phosphoglycerate  (cytosol)
   Genes: CSING_RS08525

6. 3-Phospho-D-glycerate:NAD+ 2-oxidoreductase, EC 1.1.1.95
   NAD + 3-Phosphoglycerate <-> NADH + H+ + 3-Phosphonooxypyruvate  (cytosol)
   Genes: CSING_RS10060 and CSING_RS06015 and CSING_RS10065

7. 3-Phosphoserine:2-oxoglutarate aminotransferase, EC 2.6.1.52
   2-Oxoglutarate + phosphoserine <-> L-Glutamate + 3-Phosphonooxypyruvate  (cytosol)
   Genes: CSING_RS04155

8. ATP:L-homoserine O-phosphotransferase, EC 2.7.1.39
   ATP + L-Homoserine <-> ADP + H+ + O-Phospho-L-homoserine  (cytosol)
   Genes: CSING_RS05560

9. O-phospho-L-homoserine phosphate-lyase (adding water;L-threonine-forming), EC 4.2.3.1, 4.2.99.2
   H2O + O-Phospho-L-homoserine -> Phosphate + L-Threonine  (cytosol)
   Genes: CSING_RS09270

10. L-threonine ammonia-lyase (2-oxobutanoate-forming), EC 4.3.1.19
   L-Threonine -> NH3 + 2-Oxobutyrate  (cytosol)
   Genes: CSING_RS08680

11. L-threonine acetaldehyde-lyase (glycine-forming), EC 4.1.2.5
   L-Threonine <-> Glycine + Acetaldehyde  (cytosol)
   Genes: CSING_RS02615

12. 5,10-Methylenetetrahydrofolate:glycine hydroxymethyltransferase, EC 2.1.2.1
   H2O + Glycine + 5-10-Methylenetetrahydrofolate <-> L-Serine + Tetrahydrofolate  (cytosol)
   Genes: CSING_RS04935

13. L-serine ammonia-lyase, EC 4.2.1.13, 4.3.1.17, 4.3.1.19
   L-Serine -> NH3 + Pyruvate  (cytosol)
   Genes: CSING_RS07470

14. L-serine hydro-lyase [adding 1-C-(indol-3-yl)glycerol 3-phosphate; L-tryptophan and glyceraldehyde-3-phosphate-forming], EC 4.2.1.20
   L-Serine + Indoleglycerol phosphate -> H2O + L-Tryptophan + Glyceraldehyde3-phosphate  (cytosol)
   Genes: CSING_RS12770 and CSING_RS12775

15. S-aminomethyldihydrolipoylprotein:(6S)-tetrahydrofolate aminomethyltransferase (ammonia-forming), EC 2.1.2.10
   Tetrahydrofolate + S-Aminomethyldihydrolipoylprotein -> NH3 + 5-10-Methylenetetrahydrofolate + Dihydrolipolprotein  (cytosol)
   Genes: CSING_RS09085 and CSING_RS09090

16. dihydrolipoylprotein:NAD+ oxidoreductase, EC 1.8.1.4
   NAD + Dihydrolipolprotein <-> NADH + H+ + Lipoylprotein  (cytosol)
   Genes: (CSING_RS01415 and CSING_RS02875) or (CSING_RS09090 and CSING_RS09080) or CSING_RS09090

17. glycine:lipoylprotein oxidoreductase (decarboxylating and acceptor-aminomethylating), EC 1.4.4.2
   Glycine + H+ + Lipoylprotein -> CO2 + S-Aminomethyldihydrolipoylprotein  (cytosol)
   Genes: CSING_RS09080

18. glycine:oxygen oxidoreductase (deaminating), EC 1.4.3.19, 1.4.3.2, 1.4.3.3
   H2O + O2 + Glycine -> NH3 + H2O2 + Glyoxalate  (cytosol)
   Genes: CSING_RS08365

19. O-phospho-L-serine phosphohydrolase, EC 3.1.3.3
   H2O + phosphoserine -> Phosphate + L-Serine  (cytosol)
   Genes: CSING_RS10600 and CSING_RS01210 and CSING_RS01620

20. L-cystathionine cysteine-lyase (deaminating; 2-oxobutanoate-forming), EC 4.4.1.1
   H2O + Cystathionine -> NH3 + L-Cysteine + 2-Oxobutyrate  (cytosol)
   Genes: CSING_RS10300

Genes: CSING_RS07470, CSING_RS01415, CSING_RS02875, CSING_RS09090, CSING_RS09080, CSING_RS00970, CSING_RS08525, CSING_RS04935, CSING_RS08365, CSING_RS05555, CSING_RS00975, CSING_RS08680, CSING_RS05560, CSING_RS10600, CSING_RS01210, CSING_RS01620, CSING_RS09270, CSING_RS10060, CSING_RS06015, CSING_RS10065, CSING_RS09085, CSING_RS10300, CSING_RS02615, CSING_RS12770, CSING_RS12775, CSING_RS04155

Subsystem: Glycine, serine and threonine metabolism